Pathway: Metabolic pathways - Zygosaccharomyces rouxii (part 5 of 8)
KEGG pathway zro01100
Organism: Zygosaccharomyces rouxii (Eukaryotes > Fungi > Ascomycetes > Saccharomycetes)
Derived from the reference map by orthology, which does not show that the pathway is active here.

[Inositol phosphate metabolism, Ins(1,3,4,5)P4 => Ins(1,3,4)P3 => myo-inositol (module M00131, partly present)]
1) 1D-myo-Inositol 1,3,4,5-tetrakisphosphate <=> 1D-myo-Inositol 1,3,4-trisphosphate. 1D-myo-Inositol 1,3,4,5-tetrakisphosphate + H2O <=> 1D-myo-Inositol 1,3,4-trisphosphate + Orthophosphate (R03430, EC 3.1.3.56). Catalysed by inositol polyphosphate 5-phosphatase INPP5A: ZYRO0B05060g.
2) 1D-myo-Inositol 1,3,4-trisphosphate <=> D-myo-Inositol 3,4-bisphosphate. Reaction R03427. No gene is listed for this step.
3) D-myo-Inositol 3,4-bisphosphate <=> 1D-myo-Inositol 3-phosphate. Reaction R04372. No gene is listed for this step.
4) 1D-myo-Inositol 3-phosphate <=> myo-Inositol. 1D-myo-Inositol 3-phosphate + H2O <=> myo-Inositol + Orthophosphate (R01187, EC 3.1.3.25). Catalysed by myo-inositol-1(or 4)-monophosphatase: ZYRO0G16346g, ZYRO0G16544g.

[Glutathione biosynthesis, glutamate => glutathione (module M00118, partly present)]
1) L-Glutamate <=> gamma-L-Glutamyl-L-cysteine. ATP + L-Glutamate + L-Cysteine <=> ADP + Orthophosphate + gamma-L-Glutamyl-L-cysteine (R00894, EC 6.3.2.2). Catalysed by glutamate---cysteine ligase catalytic subunit: ZYRO0F01936g.
2) gamma-L-Glutamyl-L-cysteine <=> Glutathione. ATP + gamma-L-Glutamyl-L-cysteine + Glycine <=> ADP + Orthophosphate + Glutathione (R00497, EC 6.3.2.3). Catalysed by glutathione synthase: ZYRO0D05390g.

[Guanine ribonucleotide degradation, GMP => Urate (module M00959, partly present)]
1) GMP <=> Guanosine. Reaction R01227. No gene is listed for this step.
2) Guanosine <=> Guanine. Guanosine + Orthophosphate <=> Guanine + alpha-D-Ribose 1-phosphate (R02147, EC 2.4.2.1). Catalysed by purine-nucleoside phosphorylase: ZYRO0F11462g.
3) Guanine <=> Xanthine. Guanine + H2O <=> Xanthine + Ammonia (R01676, EC 3.5.4.3). Catalysed by guanine deaminase: ZYRO0F15290g.
4) Xanthine <=> Urate. Reaction R02103 or R02107. No gene is listed for this step.

[Further reactions]
  trans-Hex-2-enoyl-CoA <=> Hexanoyl-CoA. trans-Hex-2-enoyl-CoA + NADPH + H+ <=> Hexanoyl-CoA + NADP+ (R06985, EC 1.3.1.38). Catalysed by mitochondrial enoyl-[acyl-carrier protein] reductase / trans-2-enoyl-CoA reductase: ZYRO0A03916g.
  trans-Oct-2-enoyl-CoA <=> Octanoyl-CoA. Octanoyl-CoA + NADP+ <=> trans-Oct-2-enoyl-CoA + NADPH + H+ (R03776, EC 1.3.1.38). Catalysed by mitochondrial enoyl-[acyl-carrier protein] reductase / trans-2-enoyl-CoA reductase: ZYRO0A03916g.
  trans-Dec-2-enoyl-CoA <=> Decanoyl-CoA. Decanoyl-CoA + NADP+ <=> trans-Dec-2-enoyl-CoA + NADPH + H+ (R04753, EC 1.3.1.38). Catalysed by mitochondrial enoyl-[acyl-carrier protein] reductase / trans-2-enoyl-CoA reductase: ZYRO0A03916g.
  2-trans-Dodecenoyl-CoA <=> Lauroyl-CoA. Lauroyl-CoA + NADP+ <=> 2-trans-Dodecenoyl-CoA + NADPH + H+ (R03856, EC 1.3.1.38). Catalysed by mitochondrial enoyl-[acyl-carrier protein] reductase / trans-2-enoyl-CoA reductase: ZYRO0A03916g.
  trans-Tetradec-2-enoyl-CoA <=> Tetradecanoyl-CoA. Tetradecanoyl-CoA + NADP+ <=> trans-Tetradec-2-enoyl-CoA + NADPH + H+ (R03989, EC 1.3.1.38). Catalysed by mitochondrial enoyl-[acyl-carrier protein] reductase / trans-2-enoyl-CoA reductase: ZYRO0A03916g.
  trans-Hexadec-2-enoyl-CoA <=> Palmitoyl-CoA. Palmitoyl-CoA + NADP+ <=> trans-Hexadec-2-enoyl-CoA + NADPH + H+ (R01278, EC 1.3.1.38). Catalysed by mitochondrial enoyl-[acyl-carrier protein] reductase / trans-2-enoyl-CoA reductase: ZYRO0A03916g.
  Cycloartenol <=> 24-Methylidenecycloartanol. Cycloartenol + S-Adenosyl-L-methionine <=> 24-Methylidenecycloartanol + S-Adenosyl-L-homocysteine (R07481, EC 2.1.1.41). Catalysed by sterol 24-C-methyltransferase: ZYRO0D12606g.
  Obtusifoliol <=> 4alpha-Methyl-5alpha-ergosta-8,14,24(28)-trien-3beta-ol. Obtusifoliol + 3 [Reduced NADPH---hemoprotein reductase] + 3 Oxygen <=> 4alpha-Methyl-5alpha-ergosta-8,14,24(28)-trien-3beta-ol + Formate + 3 [Oxidized NADPH---hemoprotein reductase] + 4 H2O (R05731, EC 1.14.14.154). Catalysed by sterol 14alpha-demethylase: ZYRO0D14036g.
  4alpha-Methyl-5alpha-ergosta-8,14,24(28)-trien-3beta-ol <=> 4alpha-Methylfecosterol. 4alpha-Methyl-5alpha-ergosta-8,14,24(28)-trien-3beta-ol + NADPH + H+ <=> 4alpha-Methylfecosterol + NADP+ (R07483, EC 1.3.1.70). Catalysed by Delta14-sterol reductase: ZYRO0B06754g.
  Delta7-Avenasterol <=> 5-Dehydroavenasterol. Delta7-Avenasterol + 2 Ferrocytochrome b5 + Oxygen + 2 H+ <=> 5-Dehydroavenasterol + 2 Ferricytochrome b5 + 2 H2O (R07486, EC 1.14.19.20). Catalysed by Delta7-sterol 5-desaturase: ZYRO0F03212g.
  3-Oxopropanoate <=> 3-Hydroxypropanoate. 3-Hydroxypropanoate + NADP+ <=> 3-Oxopropanoate + NADPH + H+ (R09289, EC 1.1.1.-). Catalysed by 3-hydroxy acid dehydrogenase / malonic semialdehyde reductase: ZYRO0A05742g.
  Lathosterol <=> 7-Dehydrocholesterol. Lathosterol + 2 Ferrocytochrome b5 + Oxygen + 2 H+ <=> 7-Dehydrocholesterol + 2 Ferricytochrome b5 + 2 H2O (R07215, EC 1.14.19.20). Catalysed by Delta7-sterol 5-desaturase: ZYRO0F03212g.
  OPC8-CoA <=> trans-2-Enoyl-OPC8-CoA. OPC8-CoA + FAD <=> trans-2-Enoyl-OPC8-CoA + FADH2 (R07888, EC 1.3.3.6). Catalysed by acyl-CoA oxidase: ZYRO0E08338g.
  3-Oxo-OPC8-CoA <=> OPC6-CoA. OPC6-CoA + Acetyl-CoA <=> CoA + 3-Oxo-OPC8-CoA (R07891, EC 2.3.1.16). Catalysed by acetyl-CoA acyltransferase 1: ZYRO0B16676g.
  OPC6-CoA <=> trans-2-Enoyl-OPC6-CoA. OPC6-CoA + FAD <=> trans-2-Enoyl-OPC6-CoA + FADH2 (R07892, EC 1.3.3.6). Catalysed by acyl-CoA oxidase: ZYRO0E08338g.
  3-Oxo-OPC6-CoA <=> OPC4-CoA. OPC4-CoA + Acetyl-CoA <=> CoA + 3-Oxo-OPC6-CoA (R07895, EC 2.3.1.16). Catalysed by acetyl-CoA acyltransferase 1: ZYRO0B16676g.
  OPC4-CoA <=> trans-2-Enoyl-OPC4-CoA. OPC4-CoA + FAD <=> trans-2-Enoyl-OPC4-CoA + FADH2 (R07896, EC 1.3.3.6). Catalysed by acyl-CoA oxidase: ZYRO0E08338g.
  3-Oxo-OPC4-CoA <=> (+)-7-Isojasmonic acid CoA. (+)-7-Isojasmonic acid CoA + Acetyl-CoA <=> CoA + 3-Oxo-OPC4-CoA (R07899, EC 2.3.1.16). Catalysed by acetyl-CoA acyltransferase 1: ZYRO0B16676g.
  Pyruvate <=> Oxaloacetate. ATP + Pyruvate + HCO3- <=> ADP + Orthophosphate + Oxaloacetate (R00344, EC 6.4.1.1). Catalysed by pyruvate carboxylase: ZYRO0C04818g.
  2-Oxoglutarate <=> L-Glutamate. L-Glutamate + NADP+ + H2O <=> 2-Oxoglutarate + Ammonia + NADPH + H+ (R00248, EC 1.4.1.4). Catalysed by glutamate dehydrogenase (NADP+): ZYRO0C00396g.
  D-Erythrose 4-phosphate + Glycerone phosphate <=> Sedoheptulose 1,7-bisphosphate. Sedoheptulose 1,7-bisphosphate <=> Glycerone phosphate + D-Erythrose 4-phosphate (R01829, EC 4.1.2.13). Catalysed by fructose-bisphosphate aldolase, class II: ZYRO0E06556g.
  trans-Anhydromevalonate 5-phosphate <=> Isopentenyl phosphate. trans-Anhydromevalonate 5-phosphate <=> Isopentenyl phosphate + CO2 (R12895, EC 4.1.1.126). Catalysed by flavin prenyltransferase: ZYRO0E10406g.
  Dolichyl phosphate D-mannose + [Protein]-L-serine <=> (Man)1 (Ser/Thr)1. Dolichyl phosphate D-mannose + [Protein]-L-serine <=> Dolichyl phosphate + G13027 (R07620, EC 2.4.1.109). Catalysed by dolichyl-phosphate-mannose-protein mannosyltransferase: ZYRO0A07788g, ZYRO0B08866g, ZYRO0C14036g, ZYRO0D05258g, ZYRO0G11682g.
  5-Oxopentanoate <=> Glutarate. 5-Oxopentanoate + NAD+ + H2O <=> Glutarate + NADH + H+ (R02401, EC 1.2.1.20). Catalysed by succinate-semialdehyde dehydrogenase / glutarate-semialdehyde dehydrogenase: ZYRO0A04686g, ZYRO0G08932g.
  L-Glutamate <=> L-Glutamyl-tRNA(Glu). tRNA(Glu) + L-Glutamate + ATP <=> L-Glutamyl-tRNA(Glu) + Diphosphate + AMP (R05578, EC 6.1.1.17). Catalysed by glutamyl-tRNA synthetase: ZYRO0D05808g, ZYRO0E09570g.
  Malonyl-[acp] methyl ester <=> 3-Ketoglutaryl-[acp] methyl ester. Malonyl-[acp] methyl ester + Malonyl-[acyl-carrier protein] <=> 3-Ketoglutaryl-[acp] methyl ester + CO2 + Acyl-carrier protein (R10115, EC 2.3.1.179). Catalysed by 3-oxoacyl-[acyl-carrier-protein] synthase II: ZYRO0C08162g.
  3-Ketoglutaryl-[acp] methyl ester <=> 3-Hydroxyglutaryl-[acp] methyl ester. 3-Ketoglutaryl-[acp] methyl ester + NADPH + H+ <=> 3-Hydroxyglutaryl-[acp] methyl ester + NADP+ (R10116, EC 1.1.1.100). Catalysed by 3-oxoacyl-[acyl-carrier protein] reductase: ZYRO0E06732g.
  Glutaryl-[acp] methyl ester <=> 3-Ketopimeloyl-[acp] methyl ester. Glutaryl-[acp] methyl ester + Malonyl-[acyl-carrier protein] <=> 3-Ketopimeloyl-[acp] methyl ester + CO2 + Acyl-carrier protein (R10119, EC 2.3.1.179). Catalysed by 3-oxoacyl-[acyl-carrier-protein] synthase II: ZYRO0C08162g.
  3-Ketopimeloyl-[acp] methyl ester <=> 3-Hydroxypimeloyl-[acp] methyl ester. 3-Ketopimeloyl-[acp] methyl ester + NADPH + H+ <=> 3-Hydroxypimeloyl-[acp] methyl ester + NADP+ (R10120, EC 1.1.1.100). Catalysed by 3-oxoacyl-[acyl-carrier protein] reductase: ZYRO0E06732g.
  4-Hydroxy-3-polyprenylbenzoate <=> 2-Polyprenylphenol. 2-Polyprenylphenol + CO2 <=> 4-Hydroxy-3-polyprenylbenzoate (R04985, EC 4.1.1.98). Catalysed by flavin prenyltransferase: ZYRO0E10406g.
  D-Glucuronate <=> L-Gulonate. L-Gulonate + NADP+ <=> D-Glucuronate + NADPH + H+ (R01481, EC 1.1.1.2). Catalysed by alcohol dehydrogenase (NADP+): ZYRO0G10318g.
  Xylitol <=> D-Xylulose. Xylitol + NAD+ <=> D-Xylulose + NADH + H+ (R01896, EC 1.1.1.9). Catalysed by D-xylulose reductase: ZYRO0F02552g.
  D-Xylulose <=> D-Xylulose 5-phosphate. ATP + D-Xylulose <=> ADP + D-Xylulose 5-phosphate (R01639, EC 2.7.1.17). Catalysed by xylulokinase: ZYRO0G11946g.
  2-Methylcitrate <=> (Z)-But-2-ene-1,2,3-tricarboxylate. 2-Methylcitrate <=> (Z)-But-2-ene-1,2,3-tricarboxylate + H2O (R04424, EC 4.2.1.79). Catalysed by 2-methylcitrate dehydratase: ZYRO0F04466g.
  (2S,3R)-3-Hydroxybutane-1,2,3-tricarboxylate <=> Succinate. (2S,3R)-3-Hydroxybutane-1,2,3-tricarboxylate <=> Pyruvate + Succinate (R00409, EC 4.1.3.30). Catalysed by isocitrate/methylisocitrate lyase: ZYRO0C08272g, ZYRO0F04708g.
  L-Leucine <=> 4-Methyl-2-oxopentanoate. L-Leucine + 2-Oxoglutarate <=> 4-Methyl-2-oxopentanoate + L-Glutamate (R01090, EC 2.6.1.42). Catalysed by branched-chain amino acid aminotransferase: ZYRO0G00396g.
  D-Fructose 6-phosphate <=> D-Mannose 6-phosphate. D-Mannose 6-phosphate <=> D-Fructose 6-phosphate (R00772, EC 5.3.1.8). Catalysed by mannose-6-phosphate isomerase: ZYRO0D09526g.
  Oxaloacetate <=> L-Aspartate. L-Aspartate + 2-Oxoglutarate <=> Oxaloacetate + L-Glutamate (R00355, EC 2.6.1.1). Catalysed by aspartate aminotransferase, cytoplasmic: ZYRO0B09350g; aspartate aminotransferase, mitochondrial: ZYRO0G03278g.
  Pyruvate <=> L-Alanine. L-Alanine + 2-Oxoglutarate <=> Pyruvate + L-Glutamate (R00258, EC 2.6.1.2). Catalysed by alanine transaminase: ZYRO0C01628g.
  Acetate <=> Acetyl-CoA. ATP + Acetate + CoA <=> AMP + Diphosphate + Acetyl-CoA (R00235, EC 6.2.1.1). Catalysed by acetyl-CoA synthetase: ZYRO0C00682g, ZYRO0F14410g.
  2-Oxo-3-hydroxy-4-phosphobutanoate <=> O-Phospho-4-hydroxy-L-threonine. O-Phospho-4-hydroxy-L-threonine + 2-Oxoglutarate <=> 2-Oxo-3-hydroxy-4-phosphobutanoate + L-Glutamate (R05085, EC 2.6.1.52). Catalysed by phosphoserine aminotransferase: ZYRO0D14652g.
  Pyridoxine phosphate <=> Pyridoxal phosphate. Pyridoxine phosphate + Oxygen <=> Hydrogen peroxide + Pyridoxal phosphate (R00278, EC 1.4.3.5). Catalysed by pyridoxamine 5'-phosphate oxidase: ZYRO0A03740g, ZYRO0A11968g.
  AMP <=> IMP. AMP + H2O <=> IMP + Ammonia (R00181, EC 3.5.4.6). Catalysed by AMP deaminase: ZYRO0D13838g, ZYRO0G21120g.
  IMP <=> Inosine. IMP + H2O <=> Inosine + Orthophosphate (R01126, EC 3.1.3.99, 3.1.3.-). Catalysed by IMP and pyridine-specific 5'-nucleotidase: ZYRO0D11902g.
  Inosine <=> Hypoxanthine. Inosine + Orthophosphate <=> Hypoxanthine + alpha-D-Ribose 1-phosphate (R01863, EC 2.4.2.1). Catalysed by purine-nucleoside phosphorylase: ZYRO0F11462g.
  2-trans,6-trans-Farnesal <=> Farnesoic acid. 2-trans,6-trans-Farnesal + NAD+ + H2O <=> Farnesoic acid + NADH + H+ (R08146, EC 1.2.1.3). Catalysed by aldehyde dehydrogenase (NAD+): ZYRO0A07216g, ZYRO0A07238g, ZYRO0C00484g, ZYRO0C08646g.
  5,6-Dihydrouracil <=> 3-Ureidopropionate. 5,6-Dihydrouracil + H2O <=> 3-Ureidopropionate (R02269, EC 3.5.2.2). Catalysed by dihydropyrimidinase: ZYRO0F12364g.
  (R)-5,6-Dihydrothymine <=> (R)-3-Ureidoisobutyrate. (R)-5,6-Dihydrothymine + H2O <=> (R)-3-Ureidoisobutyrate (R03055, EC 3.5.2.2). Catalysed by dihydropyrimidinase: ZYRO0F12364g.
  L-Threonine <=> 2-Oxobutanoate. L-Threonine <=> 2-Oxobutanoate + Ammonia (R00996, EC 4.3.1.19). Catalysed by threonine dehydratase: ZYRO0B02772g; L-serine/L-threonine ammonia-lyase: ZYRO0F15774g, ZYRO0F18524g.
  Ammonia <=> L-Glutamine. ATP + L-Glutamate + Ammonia <=> ADP + Orthophosphate + L-Glutamine (R00253, EC 6.3.1.2). Catalysed by glutamine synthetase: ZYRO0G17204g.
  (2R)-3-Sulfolactate <=> 3-Sulfopyruvate. (2R)-3-Sulfolactate + NAD+ <=> 3-Sulfopyruvate + NADH + H+ (R07136, EC 1.1.1.37). Catalysed by malate dehydrogenase: ZYRO0A08470g, ZYRO0C02684g, ZYRO0E00880g.
  L-Aspartate <=> beta-Alanine. L-Aspartate <=> beta-Alanine + CO2 (R00489, EC 4.1.1.15). Catalysed by glutamate decarboxylase: ZYRO0F12826g.
  O-Phospho-L-homoserine <=> L-Threonine. O-Phospho-L-homoserine + H2O <=> L-Threonine + Orthophosphate (R01466, EC 4.2.3.1). Catalysed by threonine synthase: ZYRO0D08602g.
  (GlcNAc)2 (Man)5 (Asn)1 => (GlcNAc)2 (Man)9 (Asn)1. GDP-D-mannose + G10694 <=> GDP + G01813 (R08599, EC 2.4.1.232). Catalysed by alpha 1,6-mannosyltransferase: ZYRO0G09284g.
  L-Serine <=> Pyruvate. L-Serine <=> Pyruvate + Ammonia (R00220, EC 4.3.1.17, 4.3.1.19). Catalysed by threonine dehydratase: ZYRO0B02772g; L-serine/L-threonine ammonia-lyase: ZYRO0F15774g, ZYRO0F18524g.
  8-Amino-7-(carboxyamino)nonanoate <=> Dethiobiotin. 8-Amino-7-(carboxyamino)nonanoate + ATP <=> Dethiobiotin + ADP + Orthophosphate (R12934, EC 6.3.3.3). Catalysed by dethiobiotin synthetase: ZYRO0A13970g, ZYRO0C00132g, ZYRO0E00220g.
  S-(Hercyn-2-yl)-L-cysteine S-oxide <=> Ergothioneine. S-(Hercyn-2-yl)-L-cysteine S-oxide + Reduced acceptor <=> Ergothioneine + Pyruvate + Ammonia + Acceptor (R11023, EC 4.4.1.36). Catalysed by hercynylcysteine S-oxide lyase: ZYRO0D00440g.
  N-Acetyl-alpha-D-galactosamine 1-phosphate <=> UDP-N-acetyl-D-galactosamine. UTP + N-Acetyl-alpha-D-galactosamine 1-phosphate <=> Diphosphate + UDP-N-acetyl-D-galactosamine (R10183, EC 2.7.7.83). Catalysed by UDP-N-acetylglucosamine/UDP-N-acetylgalactosamine diphosphorylase: ZYRO0A07458g.
  Testosterone <=> Dihydrotestosterone. Dihydrotestosterone + NADP+ <=> Testosterone + NADPH + H+ (R02497, EC 1.3.1.22). Catalysed by 3-oxo-5-alpha-steroid 4-dehydrogenase 3 / polyprenol reductase: ZYRO0D16852g.
  S-Adenosyl-L-homocysteine <=> L-Homocysteine. S-Adenosyl-L-homocysteine + H2O <=> Adenosine + L-Homocysteine (R00192, EC 3.13.2.1). Catalysed by adenosylhomocysteinase: ZYRO0E09042g.
  Glycerone <=> Glycerone phosphate. ATP + Glycerone <=> ADP + Glycerone phosphate (R01011, EC 2.7.1.29). Catalysed by triose/dihydroxyacetone kinase / FAD-AMP lyase (cyclizing): ZYRO0B14432g.
  N4-Acetylaminobutanal <=> 4-Acetamidobutanoate. N4-Acetylaminobutanal + NAD+ + H2O <=> 4-Acetamidobutanoate + NADH + H+ (R05050, EC 1.2.1.3). Catalysed by aldehyde dehydrogenase (NAD+): ZYRO0A07216g, ZYRO0A07238g, ZYRO0C00484g, ZYRO0C08646g.
  D-erythro-3-Methylmalate <=> 2-Oxobutanoate. 2-Oxobutanoate + CO2 + NADH + H+ <=> D-erythro-3-Methylmalate + NAD+ (R00994, EC 1.1.1.85). Catalysed by 3-isopropylmalate dehydrogenase: ZYRO0E04796g.
  2,5-Dioxopentanoate <=> 2-Oxoglutarate. 2,5-Dioxopentanoate + NADP+ + H2O <=> 2-Oxoglutarate + NADPH + H+ (R00264, EC 1.2.1.3). Catalysed by aldehyde dehydrogenase (NAD+): ZYRO0A07216g, ZYRO0A07238g, ZYRO0C00484g, ZYRO0C08646g.
  5-(2-Hydroxyethyl)-4-methylthiazole <=> 4-Methyl-5-(2-phosphooxyethyl)thiazole. ATP + 5-(2-Hydroxyethyl)-4-methylthiazole <=> ADP + 4-Methyl-5-(2-phosphooxyethyl)thiazole (R04448, EC 2.7.1.50). Catalysed by thiamine-phosphate diphosphorylase / hydroxyethylthiazole kinase: ZYRO0E07216g.
  4-Amino-5-hydroxymethyl-2-methylpyrimidine <=> 4-Amino-2-methyl-5-(phosphooxymethyl)pyrimidine. ATP + 4-Amino-5-hydroxymethyl-2-methylpyrimidine <=> ADP + 4-Amino-2-methyl-5-(phosphooxymethyl)pyrimidine (R03471, EC 2.7.1.49). Catalysed by hydroxymethylpyrimidine/phosphomethylpyrimidine kinase / thiaminase: ZYRO0A05280g.
  4-Amino-5-hydroxymethyl-2-methylpyrimidine diphosphate + 4-Methyl-5-(2-phosphooxyethyl)thiazole <=> Thiamin monophosphate. 4-Amino-5-hydroxymethyl-2-methylpyrimidine diphosphate + 4-Methyl-5-(2-phosphooxyethyl)thiazole <=> Diphosphate + Thiamin monophosphate (R03223, EC 2.5.1.3). Catalysed by thiamine-phosphate diphosphorylase / hydroxyethylthiazole kinase: ZYRO0E07216g.
  1D-myo-Inositol 1,3,4,6-tetrakisphosphate <=> 1D-myo-Inositol 1,3,4,5,6-pentakisphosphate. ATP + 1D-myo-Inositol 1,3,4,6-tetrakisphosphate <=> ADP + 1D-myo-Inositol 1,3,4,5,6-pentakisphosphate (R03478, EC 2.7.1.140). Catalysed by inositol-polyphosphate multikinase: ZYRO0F14542g.
  1D-myo-Inositol 1,3,4,5,6-pentakisphosphate <=> Phytic acid. Phytic acid + ADP <=> 1D-myo-Inositol 1,3,4,5,6-pentakisphosphate + ATP (R05202, EC 2.7.1.158). Catalysed by inositol-pentakisphosphate 2-kinase: ZYRO0C14344g.
  Ethanolamine phosphate <=> CDP-ethanolamine. CTP + Ethanolamine phosphate <=> Diphosphate + CDP-ethanolamine (R02038, EC 2.7.7.14). Catalysed by ethanolamine-phosphate cytidylyltransferase: ZYRO0G11088g.
  L-Arogenate <=> L-Phenylalanine. L-Arogenate <=> L-Phenylalanine + H2O + CO2 (R00691, EC 4.2.1.51). Catalysed by prephenate dehydratase: ZYRO0C03036g.
  L-Glutamate 5-semialdehyde <=> L-Glutamate. L-Glutamate 5-semialdehyde + NADP+ + H2O <=> L-Glutamate + NADPH + H+ (R13148, EC 1.2.1.88). Catalysed by 1-pyrroline-5-carboxylate dehydrogenase: ZYRO0G16874g.
  myo-Inositol <=> D-Glucuronate. myo-Inositol + Oxygen <=> D-Glucuronate + H2O (R01184, EC 1.13.99.1). Catalysed by inositol oxygenase: ZYRO0G09658g.
  O-Acetyl-L-serine + Hydrogen sulfide <=> L-Cysteine. O-Acetyl-L-serine + Hydrogen sulfide <=> L-Cysteine + Acetate (R00897, EC 2.5.1.47). Catalysed by cysteine synthase: ZYRO0G11198g, ZYRO0G20834g; O-acetylhomoserine/O-acetylserine sulfhydrylase: ZYRO0G22198g.
  Hexadecanoic acid <=> Palmitoyl-CoA. ATP + Hexadecanoic acid + CoA <=> AMP + Palmitoyl-CoA + Diphosphate (R01280, EC 6.2.1.3). Catalysed by long-chain-fatty-acid---CoA ligase: ZYRO0D15246g, ZYRO0F12694g.
  Ubiquinone + Succinate <=> Ubiquinol + Fumarate (R13223, EC 1.3.5.1). Catalysed by succinate dehydrogenase (ubiquinone) flavoprotein subunit: ZYRO0C10736g; succinate dehydrogenase (ubiquinone) iron-sulfur subunit: ZYRO0G07788g.
  D-Ribose 5-phosphate <=> 5-Phospho-alpha-D-ribose 1-diphosphate. ATP + D-Ribose 5-phosphate <=> AMP + 5-Phospho-alpha-D-ribose 1-diphosphate (R01049, EC 2.7.6.1). Catalysed by ribose-phosphate pyrophosphokinase: ZYRO0B02266g, ZYRO0B03322g, ZYRO0B04818g, ZYRO0B13024g.
  (Glc)3 (GlcNAc)2 (Man)9 (PP-Dol)1 + Protein asparagine <=> Dolichyl diphosphate + (Glc)3 (GlcNAc)2 (Man)9 (Asn)1. Protein asparagine + G00008 <=> Dolichyl diphosphate + G00009 (R05976, EC 2.4.99.18). Catalysed by dolichyl-diphosphooligosaccharide---protein glycosyltransferase: ZYRO0G09878g; dolichyl-diphosphooligosaccharide---protein glycosyltransferase subunit 1 (ribophorin I): ZYRO0B10186g; dolichyl-diphosphooligosaccharide---protein glycosyltransferase subunit 2 (ribophorin II): ZYRO0A08074g; dolichyl-diphosphooligosaccharide---protein glycosyltransferase subunit DAD1/OST2: ZYRO0B09460g; dolichyl-diphosphooligosaccharide---protein glycosyltransferase subunit 3/6: ZYRO0C15356g, ZYRO0D13112g; dolichyl-diphosphooligosaccharide---protein glycosyltransferase subunit DDOST/WBP1: ZYRO0D09350g; dolichyl-diphosphooligosaccharide---protein glycosyltransferase subunit 5: ZYRO0E08998g.
  ADP + Orthophosphate <=> ATP + H2O. ATP + H2O <=> ADP + Orthophosphate (R00086, EC 3.6.1.5). Catalysed by Golgi apyrase: ZYRO0D09570g.
  D-Ribose 5-phosphate + D-Glyceraldehyde 3-phosphate + L-Glutamine <=> Pyridoxal phosphate. D-Ribose 5-phosphate + D-Glyceraldehyde 3-phosphate + L-Glutamine <=> Pyridoxal phosphate + L-Glutamate + 3 H2O + Orthophosphate (R10089, EC 4.3.3.6). Catalysed by pyridoxal 5'-phosphate synthase pdxS subunit: ZYRO0G03058g; pyridoxal 5'-phosphate synthase pdxT subunit: ZYRO0G03080g.
  2-Oxoadipate <=> Glutaryl-CoA. 2-Oxoadipate + CoA + NAD+ <=> Glutaryl-CoA + CO2 + NADH + H+ (R01933, EC 1.2.1.-). Catalysed by dihydrolipoyl dehydrogenase: ZYRO0F03542g; 2-oxoglutarate dehydrogenase E2 component (dihydrolipoamide succinyltransferase): ZYRO0F10494g.
  Malonyl-[acyl-carrier protein] + Hexadecanoyl-[acp] <=> 3-Oxostearoyl-[acp]. Hexadecanoyl-[acp] + Malonyl-[acyl-carrier protein] <=> 3-Oxostearoyl-[acp] + Acyl-carrier protein + CO2 (R07762, EC 2.3.1.179, 2.3.1.199). Catalysed by 3-oxoacyl-[acyl-carrier-protein] synthase II: ZYRO0C08162g; fatty acid elongase 2: ZYRO0C17842g; fatty acid elongase 3: ZYRO0B07458g.
  3-Oxostearoyl-[acp] <=> (3R)-3-Hydroxyoctadecanoyl-[acyl-carrier protein]. 3-Oxostearoyl-[acp] + NADPH + H+ <=> (3R)-3-Hydroxyoctadecanoyl-[acyl-carrier protein] + NADP+ (R07763, EC 1.1.1.100). Catalysed by 3-oxoacyl-[acyl-carrier protein] reductase: ZYRO0E06732g.
  Hexadecanoic acid <=> Palmitoyl-CoA. Palmitoyl-CoA + H2O <=> CoA + Hexadecanoic acid (R01274, EC 3.1.2.2). Catalysed by acyl-coenzyme A thioesterase 1/2/4: ZYRO0G11528g.
  Retinol <=> Retinal. Retinol + NAD+ <=> Retinal + NADH + H+ (R02124, EC 1.1.1.1). Catalysed by S-(hydroxymethyl)glutathione dehydrogenase / alcohol dehydrogenase: ZYRO0F11704g; alcohol dehydrogenase, propanol-preferring: ZYRO0B05940g, ZYRO0C12562g, ZYRO0G03388g, ZYRO0G03410g.
  CoA <=> Acyl-carrier protein. CoA + Apo-[acyl-carrier protein] <=> Adenosine 3',5'-bisphosphate + Acyl-carrier protein (R01625, EC 2.7.8.7, 2.7.8.-). Catalysed by holo-[acyl-carrier protein] synthase: ZYRO0F07084g; 4'-phosphopantetheinyl transferase: ZYRO0A02552g.
  Hexadecanoyl-[acp] <=> Palmitoyl-CoA. Hexadecanoyl-[acp] + CoA <=> Palmitoyl-CoA + Acyl-carrier protein (R10700, EC 2.3.1.86). Catalysed by fatty acid synthase subunit beta, fungi type: ZYRO0B13068g.
  Malonyl-CoA <=> Very-long-chain 3-oxoacyl-CoA. Very-long-chain acyl-CoA + Malonyl-CoA <=> Very-long-chain 3-oxoacyl-CoA + CO2 + CoA (R10825, EC 2.3.1.199). Catalysed by fatty acid elongase 2: ZYRO0C17842g; fatty acid elongase 3: ZYRO0B07458g.
  Episterol <=> 5,7,24(28)-Ergostatrienol. Episterol + 2 Ferrocytochrome b5 + Oxygen + 2 H+ <=> 5,7,24(28)-Ergostatrienol + 2 Ferricytochrome b5 + 2 H2O (R07505). Catalysed by Delta7-sterol 5-desaturase: ZYRO0F03212g.
  Carnosine <=> beta-Alanyl-N(pi)-methyl-L-histidine. S-Adenosyl-L-methionine + Carnosine <=> S-Adenosyl-L-homocysteine + beta-Alanyl-N(pi)-methyl-L-histidine (R02144, EC 2.1.1.22). Catalysed by carnosine N-methyltransferase: ZYRO0C15532g.
  3-Oxopropanoate <=> beta-Alanine. beta-Alanine + 2-Oxoglutarate <=> 3-Oxopropanoate + L-Glutamate (R00908, EC 2.6.1.19). Catalysed by 4-aminobutyrate aminotransferase / (S)-3-amino-2-methylpropionate transaminase: ZYRO0A11990g.
  Propanoyl-CoA <=> 2-Methylacetoacetyl-CoA. Propanoyl-CoA + Acetyl-CoA <=> CoA + 2-Methylacetoacetyl-CoA (R00927, EC 2.3.1.16). Catalysed by acetyl-CoA acyltransferase 1: ZYRO0B16676g.
  L-Glutamate <=> L-Glutamine. L-Glutamine + H2O <=> L-Glutamate + Ammonia (R00256, EC 6.3.5.5). Catalysed by carbamoyl-phosphate synthase large subunit: ZYRO0G18128g; carbamoyl-phosphate synthase small subunit: ZYRO0F12276g; carbamoyl-phosphate synthase / aspartate carbamoyltransferase: ZYRO0D03300g.
  2-Oxoglutaramate <=> 2-Oxoglutarate. 2-Oxoglutaramate + H2O <=> 2-Oxoglutarate + Ammonia (R00269, EC 3.5.1.3). Catalysed by omega-amidase: ZYRO0A12782g.
  2-Oxoglutarate <=> L-Glutamate. 2 L-Glutamate + NAD+ <=> L-Glutamine + 2-Oxoglutarate + NADH + H+ (R00093, EC 1.4.1.14). Catalysed by glutamate synthase (NADH): ZYRO0B02596g.
  L-Glutamate <=> (S)-1-Pyrroline-5-carboxylate. (S)-1-Pyrroline-5-carboxylate + NAD+ + 2 H2O <=> L-Glutamate + NADH + H+ (R00707, EC 1.2.1.88). Catalysed by 1-pyrroline-5-carboxylate dehydrogenase: ZYRO0G16874g.
  2-Oxoglutarate <=> L-Glutamate. L-Glutamate + NAD+ + H2O <=> 2-Oxoglutarate + Ammonia + NADH + H+ (R00243, EC 1.4.1.2). Catalysed by glutamate dehydrogenase: ZYRO0C09834g.
  Glycine + 2-Oxoglutarate <=> Glyoxylate + L-Glutamate. Glycine + H2O + Oxygen <=> Glyoxylate + Ammonia + Hydrogen peroxide (R00366, EC 1.4.3.3). Catalysed by D-amino-acid oxidase: ZYRO0A12804g, ZYRO0B01892g, ZYRO0G21538g.
  (4R)-4-Hydroxy-2-oxoglutarate <=> L-erythro-4-Hydroxyglutamate. L-erythro-4-Hydroxyglutamate + 2-Oxoglutarate <=> (4R)-4-Hydroxy-2-oxoglutarate + L-Glutamate (R05052, EC 2.6.1.1). Catalysed by aspartate aminotransferase, cytoplasmic: ZYRO0B09350g; aspartate aminotransferase, mitochondrial: ZYRO0G03278g.
  L-erythro-4-Hydroxyglutamate <=> L-1-Pyrroline-3-hydroxy-5-carboxylate. L-1-Pyrroline-3-hydroxy-5-carboxylate + NAD+ + 2 H2O <=> L-erythro-4-Hydroxyglutamate + NADH + H+ (R04444, EC 1.2.1.88). Catalysed by 1-pyrroline-5-carboxylate dehydrogenase: ZYRO0G16874g.
  L-erythro-4-Hydroxyglutamate <=> L-1-Pyrroline-3-hydroxy-5-carboxylate. L-1-Pyrroline-3-hydroxy-5-carboxylate + NADP+ + 2 H2O <=> L-erythro-4-Hydroxyglutamate + NADPH + H+ (R04445, EC 1.2.1.88). Catalysed by 1-pyrroline-5-carboxylate dehydrogenase: ZYRO0G16874g.
  L-erythro-4-Hydroxyglutamate <=> L-4-Hydroxyglutamate semialdehyde. L-erythro-4-Hydroxyglutamate + NADH + H+ <=> L-4-Hydroxyglutamate semialdehyde + NAD+ + H2O (R05051, EC 1.2.1.88). Catalysed by 1-pyrroline-5-carboxylate dehydrogenase: ZYRO0G16874g.
  L-Serine + Glyoxylate <=> Glycine + Hydroxypyruvate. L-Serine + Pyruvate <=> Hydroxypyruvate + L-Alanine (R00585, EC 2.6.1.51). Catalysed by alanine-glyoxylate transaminase / serine-glyoxylate transaminase / serine-pyruvate transaminase: ZYRO0F03124g.
  Pyridoxine <=> Pyridoxine phosphate. ATP + Pyridoxine <=> ADP + Pyridoxine phosphate (R01909, EC 2.7.1.35). Catalysed by pyridoxine kinase: ZYRO0D08360g, ZYRO0F04994g.
  Glycine <=> L-Threonine. L-Threonine <=> Glycine + Acetaldehyde (R00751, EC 4.1.2.48). Catalysed by threonine aldolase: ZYRO0F05500g.
  Pyruvate <=> (S)-Lactate. (S)-Lactate + 2 Ferricytochrome c <=> Pyruvate + 2 Ferrocytochrome c + 2 H+ (R00196, EC 1.1.2.3). Catalysed by L-lactate dehydrogenase (cytochrome): ZYRO0B13728g, ZYRO0C18524g.
  Acetate <=> Acetyl-CoA. Acetyl-CoA + H2O <=> CoA + Acetate (R00227, EC 3.1.2.1). Catalysed by acetyl-CoA hydrolase: ZYRO0C13134g.
  Acetate <=> Acetyl adenylate. ATP + Acetate <=> Diphosphate + Acetyl adenylate (R00316, EC 6.2.1.1). Catalysed by acetyl-CoA synthetase: ZYRO0C00682g, ZYRO0F14410g.
  Acetyl adenylate <=> Acetyl-CoA. Acetyl adenylate + CoA <=> AMP + Acetyl-CoA (R00236, EC 6.2.1.1). Catalysed by acetyl-CoA synthetase: ZYRO0C00682g, ZYRO0F14410g.
  Acetaldehyde <=> Acetate. Acetaldehyde + NAD+ + H2O <=> Acetate + NADH + H+ (R00710, EC 1.2.1.3). Catalysed by aldehyde dehydrogenase (NAD+): ZYRO0A07216g, ZYRO0A07238g, ZYRO0C00484g, ZYRO0C08646g.
  Pyruvate <=> (R)-Lactate. (R)-Lactate + 2 Ferricytochrome c <=> Pyruvate + 2 Ferrocytochrome c + 2 H+ (R00197, EC 1.1.2.4). Catalysed by D-lactate dehydrogenase (cytochrome): ZYRO0B02662g, ZYRO0D13420g.
  Pyruvate <=> Acetyl-CoA. Pyruvate + CoA + NAD+ <=> Acetyl-CoA + CO2 + NADH + H+ (R00209, EC 1.2.1.104). Catalysed by pyruvate dehydrogenase E1 component subunit alpha: ZYRO0C02024g; pyruvate dehydrogenase E1 component subunit beta: ZYRO0A09196g; dihydrolipoyl dehydrogenase: ZYRO0F03542g; pyruvate dehydrogenase E2 component (dihydrolipoyllysine-residue acetyltransferase): ZYRO0A01144g.
  Pyruvate <=> L-Cysteine. L-Cysteine + H2O <=> Hydrogen sulfide + Pyruvate + Ammonia (R00782, EC 4.4.1.1, 4.4.1.13). Catalysed by cystathionine gamma-lyase: ZYRO0D05742g; cysteine-S-conjugate beta-lyase: ZYRO0G19162g.
  L-Cystine <=> Thiocysteine. L-Cystine + H2O <=> Pyruvate + Ammonia + Thiocysteine (R02408, EC 4.4.1.1, 4.4.1.13). Catalysed by cystathionine gamma-lyase: ZYRO0D05742g; cysteine-S-conjugate beta-lyase: ZYRO0G19162g.
  L-Cysteate <=> 3-Sulfopyruvate. L-Cysteate + 2-Oxoglutarate <=> 3-Sulfopyruvate + L-Glutamate (R02433, EC 2.6.1.1). Catalysed by aspartate aminotransferase, cytoplasmic: ZYRO0B09350g; aspartate aminotransferase, mitochondrial: ZYRO0G03278g.
